One subsystem of Pseudomonas_E_sp_S36_bc31_testmultiplegenomes (TheMEMOLab/SalmonMicrobialGenomeAtlas_SMGA), a genome-scale metabolic model of an organism or community that the file does not name: 178 reactions and 298 genes (part 1 of 2).
The model file names no subsystems; reactions are grouped by the subsystem or pathway that their identifiers have in BiGG, VMH, KEGG or MetaCyc, so a group may be only a fragment of its pathway.

- Trehalose [extracellular space] + Phosphoenolpyruvate [cytosol] ⇌ Pyruvate [cytosol] + Alpha,alpha'-Trehalose 6-phosphate [cytosol]. trehalose transport via PEP Pyr PTS, encoded by Pseudomonas_E_sp._S36_bc31__testmultiplegenomes.RAST.CDS.3074 or Pseudomonas_E_sp._S36_bc31__testmultiplegenomes.RAST.CDS.3299.
- N-Acetyl-D-glucosamine [extracellular space] + Phosphoenolpyruvate [cytosol] ⇌ Pyruvate [cytosol] + N-Acetyl-D-glucosamine 6-phosphate [cytosol]. N Acetyl D glucosamine transport via PEP Pyr PTS, encoded by Pseudomonas_E_sp._S36_bc31__testmultiplegenomes.RAST.CDS.3299 or Pseudomonas_E_sp._S36_bc31__testmultiplegenomes.RAST.CDS.3074.
- Arbutin [extracellular space] + Phosphoenolpyruvate [cytosol] ⇌ Pyruvate [cytosol] + Arbutin 6-phosphate [cytosol]. arbutin transport via PEP Pyr PTS, encoded by Pseudomonas_E_sp._S36_bc31__testmultiplegenomes.RAST.CDS.3299 or Pseudomonas_E_sp._S36_bc31__testmultiplegenomes.RAST.CDS.3074.
- D-Fructose [extracellular space] + Phosphoenolpyruvate [cytosol] ⇌ Pyruvate [cytosol] + D-Fructose 1-phosphate [cytosol]. D fructose transport via PEP Pyr PTS, encoded by Pseudomonas_E_sp._S36_bc31__testmultiplegenomes.RAST.CDS.3299 or (Pseudomonas_E_sp._S36_bc31__testmultiplegenomes.RAST.CDS.3299 or Pseudomonas_E_sp._S36_bc31__testmultiplegenomes.RAST.CDS.3074) or (Pseudomonas_E_sp._S36_bc31__testmultiplegenomes.RAST.CDS.3297 or Pseudomonas_E_sp._S36_bc31__testmultiplegenomes.RAST.CDS.3296) or (Pseudomonas_E_sp._S36_bc31__testmultiplegenomes.RAST.CDS.3296 or Pseudomonas_E_sp._S36_bc31__testmultiplegenomes.RAST.CDS.3297).
- Galactitol [extracellular space] + Phosphoenolpyruvate [cytosol] ⇌ Pyruvate [cytosol] + Galactitol 1-phosphate [cytosol]. Galactitol transport via PEP Pyr PTS, encoded by Pseudomonas_E_sp._S36_bc31__testmultiplegenomes.RAST.CDS.3299 or Pseudomonas_E_sp._S36_bc31__testmultiplegenomes.RAST.CDS.3074.
- D-Glucosamine [extracellular space] + Phosphoenolpyruvate [cytosol] ⇌ Pyruvate [cytosol] + D-Glucosamine 6-phosphate [cytosol]. D glucosamine transport via PEP Pyr PTS, encoded by Pseudomonas_E_sp._S36_bc31__testmultiplegenomes.RAST.CDS.3299 or Pseudomonas_E_sp._S36_bc31__testmultiplegenomes.RAST.CDS.3074.
- Maltose [extracellular space] + Phosphoenolpyruvate [cytosol] ⇌ Pyruvate [cytosol] + Maltose 6'-phosphate [cytosol]. maltose transport via PEP Pyr PTS, encoded by Pseudomonas_E_sp._S36_bc31__testmultiplegenomes.RAST.CDS.3074 or Pseudomonas_E_sp._S36_bc31__testmultiplegenomes.RAST.CDS.3299.
- D-Mannose [extracellular space] + Phosphoenolpyruvate [cytosol] ⇌ Pyruvate [cytosol] + D-Mannose 6-phosphate [cytosol]. D mannose transport via PEP Pyr PTS, encoded by Pseudomonas_E_sp._S36_bc31__testmultiplegenomes.RAST.CDS.3299 or Pseudomonas_E_sp._S36_bc31__testmultiplegenomes.RAST.CDS.3074.
- D-Mannitol [extracellular space] + Phosphoenolpyruvate [cytosol] ⇌ Pyruvate [cytosol] + D-Mannitol 1-phosphate [cytosol]. mannitol transport via PEP Pyr PTS, encoded by Pseudomonas_E_sp._S36_bc31__testmultiplegenomes.RAST.CDS.3074 or Pseudomonas_E_sp._S36_bc31__testmultiplegenomes.RAST.CDS.3299.
- Salicin [extracellular space] + Phosphoenolpyruvate [cytosol] ⇌ Pyruvate [cytosol] + salc6p [cytosol]. salicin transport via PEP Pyr PTS, encoded by Pseudomonas_E_sp._S36_bc31__testmultiplegenomes.RAST.CDS.3299 or Pseudomonas_E_sp._S36_bc31__testmultiplegenomes.RAST.CDS.3074.
- Sucrose [extracellular space] + Phosphoenolpyruvate [cytosol] ⇌ Pyruvate [cytosol] + Sucrose 6-phosphate [cytosol]. sucrose transport via PEP Pyr PTS, encoded by Pseudomonas_E_sp._S36_bc31__testmultiplegenomes.RAST.CDS.3074 or Pseudomonas_E_sp._S36_bc31__testmultiplegenomes.RAST.CDS.3299.
- D-Sorbitol [extracellular space] + Phosphoenolpyruvate [cytosol] ⇌ Pyruvate [cytosol] + D-Sorbitol 6-phosphate [cytosol]. D sorbitol transport via PEP Pyr PTS periplasm, encoded by Pseudomonas_E_sp._S36_bc31__testmultiplegenomes.RAST.CDS.3074 or Pseudomonas_E_sp._S36_bc31__testmultiplegenomes.RAST.CDS.3299.
- ATP [cytosol] + H2O [cytosol] + Phosphate [extracellular space] → H+ [cytosol] + ADP [cytosol] + 2 Phosphate [cytosol]. phosphate transporting ATPase (EC 3.6.3.27, 3.A.1.7.-, 7.3.2.1), encoded by Pseudomonas_E_sp._S36_bc31__testmultiplegenomes.RAST.CDS.4326 or Pseudomonas_E_sp._S36_bc31__testmultiplegenomes.RAST.CDS.4328 or Pseudomonas_E_sp._S36_bc31__testmultiplegenomes.RAST.CDS.4330 or Pseudomonas_E_sp._S36_bc31__testmultiplegenomes.RAST.CDS.4329.
- ATP [cytosol] + H2O [cytosol] + D-Glucose [extracellular space] → H+ [cytosol] + ADP [cytosol] + Phosphate [cytosol] + D-Glucose [cytosol]. D Glucose ABC transport (EC 7.5.2.-), encoded by Pseudomonas_E_sp._S36_bc31__testmultiplegenomes.RAST.CDS.5683 or Pseudomonas_E_sp._S36_bc31__testmultiplegenomes.RAST.CDS.5682.
- H2O [cytosol] + Ubiquinone-8 [extracellular space] + D-Glucose [cytosol] → H+ [cytosol] + Ubiquinol-8 [extracellular space] + D-Gluconate [cytosol]. Glucose dehydrogenase ubiquinone 8 as acceptor periplasm, encoded by Pseudomonas_E_sp._S36_bc31__testmultiplegenomes.RAST.CDS.919 or Pseudomonas_E_sp._S36_bc31__testmultiplegenomes.RAST.CDS.5466.
- ATP [cytosol] + H2O [cytosol] + Protoheme [extracellular space] → H+ [cytosol] + ADP [cytosol] + Phosphate [cytosol] + Protoheme [cytosol]. Heme transport via ABC system, encoded by Pseudomonas_E_sp._S36_bc31__testmultiplegenomes.RAST.CDS.2472 or Pseudomonas_E_sp._S36_bc31__testmultiplegenomes.RAST.CDS.2471 or Pseudomonas_E_sp._S36_bc31__testmultiplegenomes.RAST.CDS.2473 or Pseudomonas_E_sp._S36_bc31__testmultiplegenomes.RAST.CDS.2470.
- ATP [cytosol] + H2O [cytosol] + L-Aspartate [extracellular space] → H+ [cytosol] + ADP [cytosol] + Phosphate [cytosol] + L-Aspartate [cytosol]. ATP phosphohydrolase polar amino acid importing (EC 3.6.3.21), encoded by Pseudomonas_E_sp._S36_bc31__testmultiplegenomes.RAST.CDS.5496 or Pseudomonas_E_sp._S36_bc31__testmultiplegenomes.RAST.CDS.5498 or Pseudomonas_E_sp._S36_bc31__testmultiplegenomes.RAST.CDS.5497 or (Pseudomonas_E_sp._S36_bc31__testmultiplegenomes.RAST.CDS.4646 or Pseudomonas_E_sp._S36_bc31__testmultiplegenomes.RAST.CDS.5499).
- L-Aspartate [extracellular space] + H+ [extracellular space] ⇌ H+ [cytosol] + L-Aspartate [cytosol]. TRANS RXNBWI 115637cemaizeexpL ASPARTATE, encoded by Pseudomonas_E_sp._S36_bc31__testmultiplegenomes.RAST.CDS.4094 or Pseudomonas_E_sp._S36_bc31__testmultiplegenomes.RAST.CDS.4094.
- ATP [cytosol] + H2O [cytosol] + Sulfate [extracellular space] → H+ [cytosol] + ADP [cytosol] + Phosphate [cytosol] + Sulfate [cytosol]. sulfate transporting ATPase (EC 3.6.3.25), encoded by Pseudomonas_E_sp._S36_bc31__testmultiplegenomes.RAST.CDS.3949 and (Pseudomonas_E_sp._S36_bc31__testmultiplegenomes.RAST.CDS.3951 or Pseudomonas_E_sp._S36_bc31__testmultiplegenomes.RAST.CDS.2453) and Pseudomonas_E_sp._S36_bc31__testmultiplegenomes.RAST.CDS.3950 and Pseudomonas_E_sp._S36_bc31__testmultiplegenomes.RAST.CDS.3948.
- H+ [extracellular space] + Sulfate [extracellular space] ⇌ H+ [cytosol] + Sulfate [cytosol]. sulfate transport in via proton symport (EC 2.A.53.-.-), encoded by Pseudomonas_E_sp._S36_bc31__testmultiplegenomes.RAST.CDS.1118 or Pseudomonas_E_sp._S36_bc31__testmultiplegenomes.RAST.CDS.485 or Pseudomonas_E_sp._S36_bc31__testmultiplegenomes.RAST.CDS.5806 or Pseudomonas_E_sp._S36_bc31__testmultiplegenomes.RAST.CDS.4112.
- ATP [cytosol] + H2O [cytosol] + L-Arginine [extracellular space] → H+ [cytosol] + ADP [cytosol] + Phosphate [cytosol] + L-Arginine [cytosol]. ATP phosphohydrolase polar amino acid importing (EC 3.6.3.21, 3.A.1.3.-), encoded by (Pseudomonas_E_sp._S36_bc31__testmultiplegenomes.RAST.CDS.5216 or Pseudomonas_E_sp._S36_bc31__testmultiplegenomes.RAST.CDS.5768) or (Pseudomonas_E_sp._S36_bc31__testmultiplegenomes.RAST.CDS.1855 or Pseudomonas_E_sp._S36_bc31__testmultiplegenomes.RAST.CDS.5764 or Pseudomonas_E_sp._S36_bc31__testmultiplegenomes.RAST.CDS.3115) or Pseudomonas_E_sp._S36_bc31__testmultiplegenomes.RAST.CDS.5765 or Pseudomonas_E_sp._S36_bc31__testmultiplegenomes.RAST.CDS.5766.
- L-Arginine [extracellular space] + H+ [extracellular space] ⇌ H+ [cytosol] + L-Arginine [cytosol]. TRANS RXNBWI 115637cemaizeexpARG, encoded by unknown gene.
- L-Arginine [extracellular space] + Ornithine [cytosol] ⇌ Ornithine [extracellular space] + L-Arginine [cytosol]. arginineornithine antiporter periplasm, encoded by Pseudomonas_E_sp._S36_bc31__testmultiplegenomes.RAST.CDS.5661 or Pseudomonas_E_sp._S36_bc31__testmultiplegenomes.RAST.CDS.5662.
- ATP [cytosol] + H2O [cytosol] + Ornithine [extracellular space] → H+ [cytosol] + ADP [cytosol] + Phosphate [cytosol] + Ornithine [cytosol]. ornithine transport via ABC system (EC 3.6.3.21), encoded by Pseudomonas_E_sp._S36_bc31__testmultiplegenomes.RAST.CDS.2866 or Pseudomonas_E_sp._S36_bc31__testmultiplegenomes.RAST.CDS.2867 or (Pseudomonas_E_sp._S36_bc31__testmultiplegenomes.RAST.CDS.1855 or Pseudomonas_E_sp._S36_bc31__testmultiplegenomes.RAST.CDS.3115 or Pseudomonas_E_sp._S36_bc31__testmultiplegenomes.RAST.CDS.5764) or (Pseudomonas_E_sp._S36_bc31__testmultiplegenomes.RAST.CDS.5768 or Pseudomonas_E_sp._S36_bc31__testmultiplegenomes.RAST.CDS.5216) or Pseudomonas_E_sp._S36_bc31__testmultiplegenomes.RAST.CDS.5765 or Pseudomonas_E_sp._S36_bc31__testmultiplegenomes.RAST.CDS.2870 or Pseudomonas_E_sp._S36_bc31__testmultiplegenomes.RAST.CDS.5766 or Pseudomonas_E_sp._S36_bc31__testmultiplegenomes.RAST.CDS.2868.
- ATP [cytosol] + H2O [cytosol] + L-Glutamine [extracellular space] → H+ [cytosol] + ADP [cytosol] + Phosphate [cytosol] + L-Glutamine [cytosol]. ATP phosphohydrolase polar amino acid importing (EC 3.6.3.21, 7.4.2.1), encoded by Pseudomonas_E_sp._S36_bc31__testmultiplegenomes.RAST.CDS.4492.
- L-Glutamine [extracellular space] + H+ [extracellular space] ⇌ H+ [cytosol] + L-Glutamine [cytosol]. TRANS RXNBWI 115637cemaizeexpGLN, encoded by unknown gene.
- ATP [cytosol] + H2O [cytosol] + Urea [extracellular space] → H+ [cytosol] + ADP [cytosol] + Phosphate [cytosol] + Urea [cytosol]. Urea ABC transport, encoded by Pseudomonas_E_sp._S36_bc31__testmultiplegenomes.RAST.CDS.3509 or Pseudomonas_E_sp._S36_bc31__testmultiplegenomes.RAST.CDS.3507 or Pseudomonas_E_sp._S36_bc31__testmultiplegenomes.RAST.CDS.3510 or Pseudomonas_E_sp._S36_bc31__testmultiplegenomes.RAST.CDS.3511 or Pseudomonas_E_sp._S36_bc31__testmultiplegenomes.RAST.CDS.3508.
- Urea [extracellular space] ⇌ Urea [cytosol]. TRANS RXN4LZ 7041ce, encoded by Pseudomonas_E_sp._S36_bc31__testmultiplegenomes.RAST.CDS.2451.
- ATP [cytosol] + H2O [cytosol] + D-Ribose [extracellular space] → H+ [cytosol] + ADP [cytosol] + Phosphate [cytosol] + D-Ribose [cytosol]. monosaccharide transporting ATPase (EC 3.6.3.17), encoded by Pseudomonas_E_sp._S36_bc31__testmultiplegenomes.RAST.CDS.2015 or Pseudomonas_E_sp._S36_bc31__testmultiplegenomes.RAST.CDS.2017 or Pseudomonas_E_sp._S36_bc31__testmultiplegenomes.RAST.CDS.2012 or Pseudomonas_E_sp._S36_bc31__testmultiplegenomes.RAST.CDS.2016.
- ATP [cytosol] + H2O [cytosol] + L-Leucine [extracellular space] → H+ [cytosol] + ADP [cytosol] + Phosphate [cytosol] + L-Leucine [cytosol]. nonpolar amino acid transporting ATPase (EC 3.6.3.22), encoded by Pseudomonas_E_sp._S36_bc31__testmultiplegenomes.RAST.CDS.2826 or Pseudomonas_E_sp._S36_bc31__testmultiplegenomes.RAST.CDS.2827 or Pseudomonas_E_sp._S36_bc31__testmultiplegenomes.RAST.CDS.2824 or Pseudomonas_E_sp._S36_bc31__testmultiplegenomes.RAST.CDS.1110 or Pseudomonas_E_sp._S36_bc31__testmultiplegenomes.RAST.CDS.1110 or Pseudomonas_E_sp._S36_bc31__testmultiplegenomes.RAST.CDS.2825 or Pseudomonas_E_sp._S36_bc31__testmultiplegenomes.RAST.CDS.2828.
- H+ [extracellular space] + L-Leucine [extracellular space] ⇌ H+ [cytosol] + L-Leucine [cytosol]. TRANS RXNBWI 115637cemaizeexpLEU, encoded by unknown gene.
- ATP [cytosol] + H2O [cytosol] + Putrescine [extracellular space] → H+ [cytosol] + ADP [cytosol] + Phosphate [cytosol] + Putrescine [cytosol]. putrescine transport via ABC system (EC 3.6.3.31), encoded by ((Pseudomonas_E_sp._S36_bc31__testmultiplegenomes.RAST.CDS.1804 or Pseudomonas_E_sp._S36_bc31__testmultiplegenomes.RAST.CDS.4547) and (Pseudomonas_E_sp._S36_bc31__testmultiplegenomes.RAST.CDS.4549 or Pseudomonas_E_sp._S36_bc31__testmultiplegenomes.RAST.CDS.1806) and (Pseudomonas_E_sp._S36_bc31__testmultiplegenomes.RAST.CDS.4548 or Pseudomonas_E_sp._S36_bc31__testmultiplegenomes.RAST.CDS.1805)) or (Pseudomonas_E_sp._S36_bc31__testmultiplegenomes.RAST.CDS.5221 or Pseudomonas_E_sp._S36_bc31__testmultiplegenomes.RAST.CDS.4839 or Pseudomonas_E_sp._S36_bc31__testmultiplegenomes.RAST.CDS.738) or (Pseudomonas_E_sp._S36_bc31__testmultiplegenomes.RAST.CDS.737 or Pseudomonas_E_sp._S36_bc31__testmultiplegenomes.RAST.CDS.4837 or Pseudomonas_E_sp._S36_bc31__testmultiplegenomes.RAST.CDS.5220) or (Pseudomonas_E_sp._S36_bc31__testmultiplegenomes.RAST.CDS.1807 or Pseudomonas_E_sp._S36_bc31__testmultiplegenomes.RAST.CDS.493 or Pseudomonas_E_sp._S36_bc31__testmultiplegenomes.RAST.CDS.4545 or Pseudomonas_E_sp._S36_bc31__testmultiplegenomes.RAST.CDS.4546 or Pseudomonas_E_sp._S36_bc31__testmultiplegenomes.RAST.CDS.880 or Pseudomonas_E_sp._S36_bc31__testmultiplegenomes.RAST.CDS.1148) or (Pseudomonas_E_sp._S36_bc31__testmultiplegenomes.RAST.CDS.740 or Pseudomonas_E_sp._S36_bc31__testmultiplegenomes.RAST.CDS.4836 or Pseudomonas_E_sp._S36_bc31__testmultiplegenomes.RAST.CDS.5223) or (Pseudomonas_E_sp._S36_bc31__testmultiplegenomes.RAST.CDS.5222 or Pseudomonas_E_sp._S36_bc31__testmultiplegenomes.RAST.CDS.4838 or Pseudomonas_E_sp._S36_bc31__testmultiplegenomes.RAST.CDS.739).
- H+ [extracellular space] + Putrescine [extracellular space] ⇌ H+ [cytosol] + Putrescine [cytosol]. Transport of putrescine extracellular, encoded by unknown gene.
- ATP [cytosol] + H2O [cytosol] + L-Histidine [extracellular space] → H+ [cytosol] + ADP [cytosol] + Phosphate [cytosol] + L-Histidine [cytosol]. ATP phosphohydrolase polar amino acid importing (EC 3.6.3.21), encoded by Pseudomonas_E_sp._S36_bc31__testmultiplegenomes.RAST.CDS.2866 or Pseudomonas_E_sp._S36_bc31__testmultiplegenomes.RAST.CDS.2868 or Pseudomonas_E_sp._S36_bc31__testmultiplegenomes.RAST.CDS.2867 or Pseudomonas_E_sp._S36_bc31__testmultiplegenomes.RAST.CDS.2870 or (Pseudomonas_E_sp._S36_bc31__testmultiplegenomes.RAST.CDS.628 or Pseudomonas_E_sp._S36_bc31__testmultiplegenomes.RAST.CDS.5710 or Pseudomonas_E_sp._S36_bc31__testmultiplegenomes.RAST.CDS.3778) or Pseudomonas_E_sp._S36_bc31__testmultiplegenomes.RAST.CDS.3777 or Pseudomonas_E_sp._S36_bc31__testmultiplegenomes.RAST.CDS.3776.
- H+ [extracellular space] + L-Histidine [extracellular space] ⇌ H+ [cytosol] + L-Histidine [cytosol]. TRANS RXNBWI 115637cemaizeexpHIS, encoded by unknown gene.
- ATP [cytosol] + H2O [cytosol] + L-Valine [extracellular space] → H+ [cytosol] + ADP [cytosol] + Phosphate [cytosol] + L-Valine [cytosol]. nonpolar amino acid transporting ATPase (EC 3.6.3.22), encoded by Pseudomonas_E_sp._S36_bc31__testmultiplegenomes.RAST.CDS.2826 or Pseudomonas_E_sp._S36_bc31__testmultiplegenomes.RAST.CDS.2827 or Pseudomonas_E_sp._S36_bc31__testmultiplegenomes.RAST.CDS.2824 or Pseudomonas_E_sp._S36_bc31__testmultiplegenomes.RAST.CDS.2825 or Pseudomonas_E_sp._S36_bc31__testmultiplegenomes.RAST.CDS.2828.
- H+ [extracellular space] + L-Valine [extracellular space] ⇌ H+ [cytosol] + L-Valine [cytosol]. TRANS RXNBWI 115637cemaizeexpVAL, encoded by unknown gene.
- ATP [cytosol] + H2O [cytosol] + Maltose [extracellular space] → H+ [cytosol] + ADP [cytosol] + Phosphate [cytosol] + Maltose [cytosol]. TRANS RXNAVI 26732cebrachyexpCPD 3609 (EC 3.6.3.18, 3.6.3.19, 3.A.1.1.-), encoded by Pseudomonas_E_sp._S36_bc31__testmultiplegenomes.RAST.CDS.2338 or Pseudomonas_E_sp._S36_bc31__testmultiplegenomes.RAST.CDS.2337.
- ATP [cytosol] + H2O [cytosol] + Taurine [extracellular space] → H+ [cytosol] + ADP [cytosol] + Phosphate [cytosol] + Taurine [cytosol]. ATP phosphohydrolase taurine importing (EC 3.6.3.36, 3.A.1.17.-), encoded by ((Pseudomonas_E_sp._S36_bc31__testmultiplegenomes.RAST.CDS.1529 or Pseudomonas_E_sp._S36_bc31__testmultiplegenomes.RAST.CDS.3934) and Pseudomonas_E_sp._S36_bc31__testmultiplegenomes.RAST.CDS.3935) or (Pseudomonas_E_sp._S36_bc31__testmultiplegenomes.RAST.CDS.3885 or Pseudomonas_E_sp._S36_bc31__testmultiplegenomes.RAST.CDS.3993) or (Pseudomonas_E_sp._S36_bc31__testmultiplegenomes.RAST.CDS.3992 or Pseudomonas_E_sp._S36_bc31__testmultiplegenomes.RAST.CDS.3886) or (Pseudomonas_E_sp._S36_bc31__testmultiplegenomes.RAST.CDS.3991 or Pseudomonas_E_sp._S36_bc31__testmultiplegenomes.RAST.CDS.3887).
- ATP [cytosol] + H2O [cytosol] + L-Arabinose [extracellular space] → H+ [cytosol] + ADP [cytosol] + Phosphate [cytosol] + L-Arabinose [cytosol]. L arabinose transport via ABC system, encoded by Pseudomonas_E_sp._S36_bc31__testmultiplegenomes.RAST.CDS.6039 or Pseudomonas_E_sp._S36_bc31__testmultiplegenomes.RAST.CDS.6040 or Pseudomonas_E_sp._S36_bc31__testmultiplegenomes.RAST.CDS.6041.
- ATP [cytosol] + H2O [cytosol] + Nickel [extracellular space] → H+ [cytosol] + ADP [cytosol] + Phosphate [cytosol] + Nickel [cytosol]. nickel transport via ABC system (EC 3.6.3.24, 7.2.2.i), encoded by (Pseudomonas_E_sp._S36_bc31__testmultiplegenomes.RAST.CDS.657 or Pseudomonas_E_sp._S36_bc31__testmultiplegenomes.RAST.CDS.1271) or Pseudomonas_E_sp._S36_bc31__testmultiplegenomes.RAST.CDS.1270.
- ATP [cytosol] + H2O [cytosol] + Thiosulfate [extracellular space] → H+ [cytosol] + ADP [cytosol] + Phosphate [cytosol] + Thiosulfate [cytosol]. thiosulfate transport via ABC system (EC 3.6.3.25, 7.3.2.d), encoded by Pseudomonas_E_sp._S36_bc31__testmultiplegenomes.RAST.CDS.3948 or (Pseudomonas_E_sp._S36_bc31__testmultiplegenomes.RAST.CDS.3951 or Pseudomonas_E_sp._S36_bc31__testmultiplegenomes.RAST.CDS.2453).
- ATP [cytosol] + H2O [cytosol] + L-Isoleucine [extracellular space] → H+ [cytosol] + ADP [cytosol] + Phosphate [cytosol] + L-Isoleucine [cytosol]. nonpolar amino acid transporting ATPase (EC 3.6.3.22), encoded by Pseudomonas_E_sp._S36_bc31__testmultiplegenomes.RAST.CDS.2826 or Pseudomonas_E_sp._S36_bc31__testmultiplegenomes.RAST.CDS.2827 or Pseudomonas_E_sp._S36_bc31__testmultiplegenomes.RAST.CDS.2824 or Pseudomonas_E_sp._S36_bc31__testmultiplegenomes.RAST.CDS.2825 or Pseudomonas_E_sp._S36_bc31__testmultiplegenomes.RAST.CDS.2828.
- H+ [extracellular space] + L-Isoleucine [extracellular space] ⇌ H+ [cytosol] + L-Isoleucine [cytosol]. TRANS RXNBWI 115637cemaizeexpILE, encoded by unknown gene.
- ATP [cytosol] + H2O [cytosol] + L-Carnitine [extracellular space] → H+ [cytosol] + ADP [cytosol] + Phosphate [cytosol] + L-Carnitine [cytosol]. Carnitine ABC transport, encoded by Pseudomonas_E_sp._S36_bc31__testmultiplegenomes.RAST.CDS.4712.
- ATP [cytosol] + H2O [cytosol] + Glycine betaine [extracellular space] → H+ [cytosol] + ADP [cytosol] + Phosphate [cytosol] + Glycine betaine [cytosol]. Glycine betaine transport via ABC system (EC 3.A.1.12.-), encoded by Pseudomonas_E_sp._S36_bc31__testmultiplegenomes.RAST.CDS.2437.
- Glycine betaine [extracellular space] + H+ [extracellular space] ⇌ H+ [cytosol] + Glycine betaine [cytosol]. Glycine betaine transport via proton symport reversible (EC 2.A.1.6.-), encoded by Pseudomonas_E_sp._S36_bc31__testmultiplegenomes.RAST.CDS.5208 or Pseudomonas_E_sp._S36_bc31__testmultiplegenomes.RAST.CDS.1028 or Pseudomonas_E_sp._S36_bc31__testmultiplegenomes.RAST.CDS.4325.
- ATP [cytosol] + H2O [cytosol] + D-Methionine [extracellular space] → H+ [cytosol] + ADP [cytosol] + Phosphate [cytosol] + D-Methionine [cytosol]. D methionine transport via ABC system (EC 7.4.2.j), encoded by (Pseudomonas_E_sp._S36_bc31__testmultiplegenomes.RAST.CDS.1583 or Pseudomonas_E_sp._S36_bc31__testmultiplegenomes.RAST.CDS.3909 or Pseudomonas_E_sp._S36_bc31__testmultiplegenomes.RAST.CDS.4070) and (Pseudomonas_E_sp._S36_bc31__testmultiplegenomes.RAST.CDS.4069 or Pseudomonas_E_sp._S36_bc31__testmultiplegenomes.RAST.CDS.3907 or Pseudomonas_E_sp._S36_bc31__testmultiplegenomes.RAST.CDS.1585 or Pseudomonas_E_sp._S36_bc31__testmultiplegenomes.RAST.CDS.3921 or Pseudomonas_E_sp._S36_bc31__testmultiplegenomes.RAST.CDS.3920).
- ATP [cytosol] + H2O [cytosol] + cbl3 [extracellular space] → H+ [cytosol] + ADP [cytosol] + Phosphate [cytosol] + cbl3 [cytosol]. Vitamin ABC transport, encoded by Pseudomonas_E_sp._S36_bc31__testmultiplegenomes.RAST.CDS.4956.
- ATP [cytosol] + H2O [cytosol] + Iron (Fe3+) [extracellular space] → H+ [cytosol] + ADP [cytosol] + Phosphate [cytosol] + Iron (Fe3+) [cytosol]. ATP phosphohydrolase ferric ion transporting (EC 3.6.3.30, 7.2.2.e), encoded by Pseudomonas_E_sp._S36_bc31__testmultiplegenomes.RAST.CDS.3580.
- H+ [extracellular space] + Uracil [extracellular space] ⇌ H+ [cytosol] + Uracil [cytosol]. Uracil permease (EC 2.A.40.-.-), encoded by Pseudomonas_E_sp._S36_bc31__testmultiplegenomes.RAST.CDS.566 or Pseudomonas_E_sp._S36_bc31__testmultiplegenomes.RAST.CDS.5256 or Pseudomonas_E_sp._S36_bc31__testmultiplegenomes.RAST.CDS.5256.
- Cytidine [extracellular space] + H+ [extracellular space] ⇌ H+ [cytosol] + Cytidine [cytosol]. Transport of cytidine extracellular, encoded by Pseudomonas_E_sp._S36_bc31__testmultiplegenomes.RAST.CDS.2296.
- H+ [extracellular space] + Uridine [extracellular space] ⇌ H+ [cytosol] + Uridine [cytosol]. Uridine permease, encoded by Pseudomonas_E_sp._S36_bc31__testmultiplegenomes.RAST.CDS.2296.
- H+ [extracellular space] + Thymidine [extracellular space] ⇌ H+ [cytosol] + Thymidine [cytosol]. Transport of thymidine extracellular, encoded by Pseudomonas_E_sp._S36_bc31__testmultiplegenomes.RAST.CDS.2296.
- H+ [extracellular space] + Xanthine [extracellular space] ⇌ H+ [cytosol] + Xanthine [cytosol]. TRANS RXN 206ce (EC 2.A.40.-.-), encoded by Pseudomonas_E_sp._S36_bc31__testmultiplegenomes.RAST.CDS.2316 or Pseudomonas_E_sp._S36_bc31__testmultiplegenomes.RAST.CDS.3403 or Pseudomonas_E_sp._S36_bc31__testmultiplegenomes.RAST.CDS.877 or Pseudomonas_E_sp._S36_bc31__testmultiplegenomes.RAST.CDS.571.
- Guanosine [extracellular space] + H+ [extracellular space] ⇌ H+ [cytosol] + Guanosine [cytosol]. TRANS RXNBWI 115572cemaizeexpGUANOSINE, encoded by Pseudomonas_E_sp._S36_bc31__testmultiplegenomes.RAST.CDS.2296.
- 2 H+ [cytosol] + Sodium [extracellular space] ⇌ 2 H+ [extracellular space] + Sodium [cytosol]. TRANS RXNBWI 115525cemaizeexpNA plus, encoded by Pseudomonas_E_sp._S36_bc31__testmultiplegenomes.RAST.CDS.6230 or Pseudomonas_E_sp._S36_bc31__testmultiplegenomes.RAST.CDS.2700 or Pseudomonas_E_sp._S36_bc31__testmultiplegenomes.RAST.CDS.2148 or Pseudomonas_E_sp._S36_bc31__testmultiplegenomes.RAST.CDS.3623 or Pseudomonas_E_sp._S36_bc31__testmultiplegenomes.RAST.CDS.2977 or Pseudomonas_E_sp._S36_bc31__testmultiplegenomes.RAST.CDS.2977 or Pseudomonas_E_sp._S36_bc31__testmultiplegenomes.RAST.CDS.4181 or Pseudomonas_E_sp._S36_bc31__testmultiplegenomes.RAST.CDS.2838 or Pseudomonas_E_sp._S36_bc31__testmultiplegenomes.RAST.CDS.2471 or Pseudomonas_E_sp._S36_bc31__testmultiplegenomes.RAST.CDS.2473 or Pseudomonas_E_sp._S36_bc31__testmultiplegenomes.RAST.CDS.2470 or Pseudomonas_E_sp._S36_bc31__testmultiplegenomes.RAST.CDS.2472 or Pseudomonas_E_sp._S36_bc31__testmultiplegenomes.RAST.CDS.5308 or (Pseudomonas_E_sp._S36_bc31__testmultiplegenomes.RAST.CDS.3054 or Pseudomonas_E_sp._S36_bc31__testmultiplegenomes.RAST.CDS.1007).
- Citrate [extracellular space] + H+ [extracellular space] ⇌ H+ [cytosol] + Citrate [cytosol]. Transport of citrate extracellular (EC 2.A.1.6.-), encoded by Pseudomonas_E_sp._S36_bc31__testmultiplegenomes.RAST.CDS.4104.
- L-Alanine [extracellular space] + Sodium [extracellular space] → L-Alanine [cytosol] + Sodium [cytosol]. Alanine Sodium symporter, encoded by Pseudomonas_E_sp._S36_bc31__testmultiplegenomes.RAST.CDS.3556.
- L-Alanine [extracellular space] + H+ [extracellular space] ⇌ H+ [cytosol] + L-Alanine [cytosol]. TRANS RXNBWI 115637cemaizeexpL ALPHA ALANINE, encoded by Pseudomonas_E_sp._S36_bc31__testmultiplegenomes.RAST.CDS.3556.
- ATP [cytosol] + H2O [cytosol] + L-Methionine [extracellular space] → H+ [cytosol] + ADP [cytosol] + Phosphate [cytosol] + L-Methionine [cytosol]. nonpolar amino acid transporting ATPase (EC 3.6.3.22), encoded by ((Pseudomonas_E_sp._S36_bc31__testmultiplegenomes.RAST.CDS.4070 or Pseudomonas_E_sp._S36_bc31__testmultiplegenomes.RAST.CDS.3909 or Pseudomonas_E_sp._S36_bc31__testmultiplegenomes.RAST.CDS.1583) and (Pseudomonas_E_sp._S36_bc31__testmultiplegenomes.RAST.CDS.3921 or Pseudomonas_E_sp._S36_bc31__testmultiplegenomes.RAST.CDS.3920 or Pseudomonas_E_sp._S36_bc31__testmultiplegenomes.RAST.CDS.3907 or Pseudomonas_E_sp._S36_bc31__testmultiplegenomes.RAST.CDS.4069 or Pseudomonas_E_sp._S36_bc31__testmultiplegenomes.RAST.CDS.1585)) or (Pseudomonas_E_sp._S36_bc31__testmultiplegenomes.RAST.CDS.3908 or Pseudomonas_E_sp._S36_bc31__testmultiplegenomes.RAST.CDS.4071 or Pseudomonas_E_sp._S36_bc31__testmultiplegenomes.RAST.CDS.1584).
- H+ [extracellular space] + L-Methionine [extracellular space] ⇌ H+ [cytosol] + L-Methionine [cytosol]. TRANS RXNBWI 115637cemaizeexpMET, encoded by unknown gene.
- D-Glucose [extracellular space] + Phosphoenolpyruvate [cytosol] → Pyruvate [cytosol] + D-Glucose 6-phosphate [cytosol]. D glucose transport via PEP Pyr PTS, encoded by (Pseudomonas_E_sp._S36_bc31__testmultiplegenomes.RAST.CDS.3074 or Pseudomonas_E_sp._S36_bc31__testmultiplegenomes.RAST.CDS.3299) or (Pseudomonas_E_sp._S36_bc31__testmultiplegenomes.RAST.CDS.3074 or Pseudomonas_E_sp._S36_bc31__testmultiplegenomes.RAST.CDS.3299).
- Folate [extracellular space] + H+ [extracellular space] ⇌ H+ [cytosol] + Folate [cytosol]. folate transport via proton simport, encoded by unknown gene.
- Iron (Fe3+) [extracellular space] → Iron (Fe3+) [cytosol]. TRANS RXNBWI 115528ce, encoded by (Pseudomonas_E_sp._S36_bc31__testmultiplegenomes.RAST.CDS.1181 or Pseudomonas_E_sp._S36_bc31__testmultiplegenomes.RAST.CDS.1178) and (Pseudomonas_E_sp._S36_bc31__testmultiplegenomes.RAST.CDS.1180 or Pseudomonas_E_sp._S36_bc31__testmultiplegenomes.RAST.CDS.1179).
- H+ [extracellular space] + L-Threonine [extracellular space] ⇌ H+ [cytosol] + L-Threonine [cytosol]. TRANS RXNBWI 115637cemaizeexpTHR, encoded by unknown gene.
- H+ [extracellular space] + L-Tyrosine [extracellular space] ⇌ H+ [cytosol] + L-Tyrosine [cytosol]. TRANS RXNBWI 115637cemaizeexpTYR (EC 2.A.3.1.-), encoded by Pseudomonas_E_sp._S36_bc31__testmultiplegenomes.RAST.CDS.2559.
- H+ [extracellular space] + L-Phenylalanine [extracellular space] ⇌ H+ [cytosol] + L-Phenylalanine [cytosol]. TRANS RXNBWI 115637cemaizeexpPHE (EC 2.A.3.1.-), encoded by Pseudomonas_E_sp._S36_bc31__testmultiplegenomes.RAST.CDS.2559.
- H+ [extracellular space] + L-Serine [extracellular space] ⇌ H+ [cytosol] + L-Serine [cytosol]. TRANS RXNBWI 115637cemaizeexpSER (EC 2.A.42.-.-), encoded by Pseudomonas_E_sp._S36_bc31__testmultiplegenomes.RAST.CDS.1742.
- H+ [extracellular space] + pnto_R [extracellular space] ⇌ H+ [cytosol] + pnto_R [cytosol]. Pantothenate reversible transport via proton symport, encoded by unknown gene.
- Nicotinate [extracellular space] ⇌ Nicotinate [cytosol]. Nicotinate transport Plasma membrane, encoded by unknown gene.
- H+ [cytosol] + Phosphate [cytosol] → H+ [extracellular space] + Phosphate [extracellular space]. Inorganic phosphate transporter (EC 2.A.20.-.-), encoded by Pseudomonas_E_sp._S36_bc31__testmultiplegenomes.RAST.CDS.5737 or Pseudomonas_E_sp._S36_bc31__testmultiplegenomes.RAST.CDS.2811.
- 3 Sodium [extracellular space] + Phosphate [extracellular space] → Phosphate [cytosol] + 3 Sodium [cytosol]. phosphate transport inout via three Na plus symporter (EC 2.A.58.-.-), encoded by Pseudomonas_E_sp._S36_bc31__testmultiplegenomes.RAST.CDS.4102.
- H+ [extracellular space] + Inosine [extracellular space] ⇌ H+ [cytosol] + Inosine [cytosol]. TRANS RXNBWI 115572cemaizeexpINOSINE, encoded by Pseudomonas_E_sp._S36_bc31__testmultiplegenomes.RAST.CDS.2296.
- Deoxyadenosine [extracellular space] + H+ [extracellular space] ⇌ H+ [cytosol] + Deoxyadenosine [cytosol]. Transport of deoxyadenosine extracellular, encoded by Pseudomonas_E_sp._S36_bc31__testmultiplegenomes.RAST.CDS.2296.
- H2O [extracellular space] ⇌ H2O [cytosol]. TRANS RXNBWI 115401cemaizeexpOH, encoded by Pseudomonas_E_sp._S36_bc31__testmultiplegenomes.RAST.CDS.2639.
- Ammonium [extracellular space] ⇌ Ammonium [cytosol]. TRANS RXN 173ce, encoded by Pseudomonas_E_sp._S36_bc31__testmultiplegenomes.RAST.CDS.6188 or Pseudomonas_E_sp._S36_bc31__testmultiplegenomes.RAST.CDS.4443.
- CO2 [extracellular space] ⇌ CO2 [cytosol]. CO2 transporter via diffusion, encoded by unknown gene.
- O2 [extracellular space] → O2 [cytosol]. TRANS RXNAVI 26568ce, encoded by unknown gene.
- Acetoacetate [extracellular space] + H+ [extracellular space] ⇌ H+ [cytosol] + Acetoacetate [cytosol]. acetoacetate transport via proton symport, encoded by Pseudomonas_E_sp._S36_bc31__testmultiplegenomes.RAST.CDS.5206.
- Adenine [extracellular space] + H+ [extracellular space] ⇌ H+ [cytosol] + Adenine [cytosol]. TRANS RXN 198ce, encoded by Pseudomonas_E_sp._S36_bc31__testmultiplegenomes.RAST.CDS.2296.
- 2-Oxoglutarate [extracellular space] + H+ [extracellular space] ⇌ H+ [cytosol] + 2-Oxoglutarate [cytosol]. Transport of a ketoglutarate extracellular (EC 2.A.1.6.-), encoded by Pseudomonas_E_sp._S36_bc31__testmultiplegenomes.RAST.CDS.5579.
- D-Alanine [extracellular space] + H+ [extracellular space] ⇌ H+ [cytosol] + D-Alanine [cytosol]. D alanine transport via proton symport (EC 2.A.3.1.-), encoded by Pseudomonas_E_sp._S36_bc31__testmultiplegenomes.RAST.CDS.3556.
- L-Asparagine [extracellular space] + H+ [extracellular space] ⇌ H+ [cytosol] + L-Asparagine [cytosol]. TRANS RXNBWI 115637cemaizeexpASN, encoded by unknown gene.
- ATP [cytosol] + H2O [cytosol] + Butanesulfonate [extracellular space] → H+ [cytosol] + ADP [cytosol] + Phosphate [cytosol] + Butanesulfonate [cytosol]. butanesulfonate transport via ABC system, encoded by (Pseudomonas_E_sp._S36_bc31__testmultiplegenomes.RAST.CDS.4535 or Pseudomonas_E_sp._S36_bc31__testmultiplegenomes.RAST.CDS.1070) or ((Pseudomonas_E_sp._S36_bc31__testmultiplegenomes.RAST.CDS.1529 or Pseudomonas_E_sp._S36_bc31__testmultiplegenomes.RAST.CDS.3934) and Pseudomonas_E_sp._S36_bc31__testmultiplegenomes.RAST.CDS.3935) or Pseudomonas_E_sp._S36_bc31__testmultiplegenomes.RAST.CDS.4537 or Pseudomonas_E_sp._S36_bc31__testmultiplegenomes.RAST.CDS.4538.
- H+ [extracellular space] + Calcium [cytosol] ⇌ H+ [cytosol] + Calcium [extracellular space]. calcium transport inout via proton antiporter (EC 2.A.19.-.-), encoded by Pseudomonas_E_sp._S36_bc31__testmultiplegenomes.RAST.CDS.3414.
- ATP [cytosol] + H2O [cytosol] + Cadmium [cytosol] → H+ [cytosol] + ADP [cytosol] + Phosphate [cytosol] + Cadmium [extracellular space]. Cadmium translocating P type ATPase (EC 3.6.3.3, 3.6.3.46, 3.A.3.-.-), encoded by Pseudomonas_E_sp._S36_bc31__testmultiplegenomes.RAST.CDS.4578 or Pseudomonas_E_sp._S36_bc31__testmultiplegenomes.RAST.CDS.4202 or Pseudomonas_E_sp._S36_bc31__testmultiplegenomes.RAST.CDS.3428 or Pseudomonas_E_sp._S36_bc31__testmultiplegenomes.RAST.CDS.4224.
- H+ [extracellular space] + Potassium [extracellular space] + Cadmium [cytosol] ⇌ H+ [cytosol] + Cadmium [extracellular space] + Potassium [cytosol]. cadminum transport out via antiport, encoded by Pseudomonas_E_sp._S36_bc31__testmultiplegenomes.RAST.CDS.1542 or Pseudomonas_E_sp._S36_bc31__testmultiplegenomes.RAST.CDS.4199 or Pseudomonas_E_sp._S36_bc31__testmultiplegenomes.RAST.CDS.4226.
- Potassium [cytosol] → Potassium [extracellular space]. TRANS RXN 187ce (EC 1.A.1.-.-), encoded by Pseudomonas_E_sp._S36_bc31__testmultiplegenomes.RAST.CDS.1545 or Pseudomonas_E_sp._S36_bc31__testmultiplegenomes.RAST.CDS.4930 or Pseudomonas_E_sp._S36_bc31__testmultiplegenomes.RAST.CDS.2330 or Pseudomonas_E_sp._S36_bc31__testmultiplegenomes.RAST.CDS.2329.
- H+ [extracellular space] + Potassium [extracellular space] + Zinc [cytosol] ⇌ H+ [cytosol] + Zinc [extracellular space] + Potassium [cytosol]. ZN2t4, encoded by Pseudomonas_E_sp._S36_bc31__testmultiplegenomes.RAST.CDS.1542 or Pseudomonas_E_sp._S36_bc31__testmultiplegenomes.RAST.CDS.4199 or Pseudomonas_E_sp._S36_bc31__testmultiplegenomes.RAST.CDS.4226.
- H+ [extracellular space] + Potassium [extracellular space] ⇌ H+ [cytosol] + Potassium [cytosol]. TRANS RXN 3ce (EC 2.A.37.-.-), encoded by Pseudomonas_E_sp._S36_bc31__testmultiplegenomes.RAST.CDS.4122 or Pseudomonas_E_sp._S36_bc31__testmultiplegenomes.RAST.CDS.2885 or Pseudomonas_E_sp._S36_bc31__testmultiplegenomes.RAST.CDS.2576.
- ATP [cytosol] + H2O [cytosol] + Zinc [extracellular space] → H+ [cytosol] + ADP [cytosol] + Phosphate [cytosol] + Zinc [cytosol]. zinc transport via ABC system (EC 3.A.1.15.-, 7.2.2.s), encoded by (Pseudomonas_E_sp._S36_bc31__testmultiplegenomes.RAST.CDS.4077 or Pseudomonas_E_sp._S36_bc31__testmultiplegenomes.RAST.CDS.4275) or (Pseudomonas_E_sp._S36_bc31__testmultiplegenomes.RAST.CDS.4074 or Pseudomonas_E_sp._S36_bc31__testmultiplegenomes.RAST.CDS.4276) or (Pseudomonas_E_sp._S36_bc31__testmultiplegenomes.RAST.CDS.4075 or Pseudomonas_E_sp._S36_bc31__testmultiplegenomes.RAST.CDS.4277).

Subsystem: Transport